One subsystem of Path2Models BMID000000142457, a genome-scale metabolic model of Mycoplasma genitalium M6320: 8 reactions and 4 genes.
The model assigns no subsystems; reactions are grouped by the KEGG pathway of their KEGG reaction, so a group may be only a fragment of its pathway. Arrows are two-way because the pipeline did not curate directions.

reaction | equation | compartment | EC | gene rule | PMID
Nicotinate D-ribonucleoside:orthophosphate ribosyltransferase | H(+) + nicotinate + alpha-D-ribose 1-phosphate(2-) <=> beta-D-ribosylnicotinate + phosphate | intracellular | 2.4.2.1 | CM1_00245 | -
ATP:nicotinamide-nucleotide adenylyltransferase | H(+) + nicotinate beta-D-ribonucleotide + ATP <=> diphosphate(3-) + deamido-NAD(2-) | intracellular | 2.7.7.1, 2.7.7.18 | CM1_01425 | -
deamido-NAD+:ammonia ligase (AMP-forming) | H(+) + diphosphate(3-) + AMP + NAD(+) <=> NH4(+) + ATP + deamido-NAD(2-) | intracellular | 6.3.1.5, 6.3.5.1 | CM1_02330 | -
Deamido-NAD+:L-glutamine amido-ligase (AMP-forming) | H2O + ATP + deamido-NAD(2-) + L-glutamine zwitterion <=> H(+) + diphosphate(3-) + AMP + NAD(+) + L-glutamate | intracellular | 6.3.1.5, 6.3.5.1 | CM1_02330 | -
ATP:nicotinamide-nucleotide adenylyltransferase | H(+) + ATP + beta-nicotinamide D-ribonucleotide <=> diphosphate(3-) + NAD(+) | intracellular | 2.7.7.1, 2.7.7.18 | CM1_01425 | -
ATP:NAD+ 2'-phosphotransferase | H(+) + NADP(+) + ADP <=> ATP + NAD(+) | intracellular | 2.7.1.23 | CM1_00725 | -
NADPH:NAD+ oxidoreductase | NADPH + NAD(+) <=> NADH(2-) + NADP(+) | intracellular | 1.6.1.1, 1.6.1.2 | CM1_00725 | -
N-Ribosylnicotinamide:orthophosphate ribosyltransferase | H(+) + nicotinamide + alpha-D-ribose 1-phosphate(2-) <=> beta-nicotinamide D-riboside + phosphate | intracellular | 2.4.2.1 | CM1_00245 | -

Subsystem: Nicotinate and nicotinamide metabolism